Purine catabolism in Rhodococcus erythropolis SK121
Subsystem of AGORA2 Rhodococcus erythropolis SK121, a genome-scale metabolic model of Rhodococcus erythropolis SK121, version 2.01. It holds 14 reactions and 17 genes.

1. 5aizc decarboxylase, EC 4.1.1.21
   5-amino-1-(5-phospho-D-ribosyl)imidazole-4-carboxylate + H+ => 5-amino-1-(5-phospho-D-ribosyl)imidazole + CO2  (cytosol)
   Genes: (RHOER0001_RS05130 and RHOER0001_RS05135) or RHOER0001_RS05135 or RHOER0001_RS05130
   MetaNetX MNXR81638

2. Adenosine Deaminase, EC 3.5.4.4
   Adenosine + H2O + H+ => Inosine + Ammonium  (cytosol)
   Genes: RHOER0001_RS25550 or RHOER0001_RS05490
   Rhea 24411; KEGG R01560; MetaNetX MNXR95432

3. Purine-Nucleoside Phosphorylase (Inosine), EC 2.4.2.1, 2.4.2.15
   Inosine + phosphate <=> Hypoxanthine + alpha-D-Ribose 1-phosphate  (cytosol)
   Genes: RHOER0001_RS05450
   Rhea 27649; KEGG R01863; MetaNetX MNXR103347

4. Purine-Nucleoside Phosphorylase (Deoxyinosine), EC 2.4.2.1, 2.4.2.4
   Deoxyinosine + phosphate <=> 2-Deoxy-D-ribose 1-phosphate + Hypoxanthine  (cytosol)
   Genes: RHOER0001_RS05450
   Rhea 27753; KEGG R02748; MetaNetX MNXR103348

5. Purine-Nucleoside Phosphorylase (Deoxyadenosine), EC 2.4.2.1
   2-deoxyadenosine + phosphate <=> 2-Deoxy-D-ribose 1-phosphate + Adenine  (cytosol)
   Genes: RHOER0001_RS05450
   Rhea 27745; KEGG R02557; MetaNetX MNXR103344

6. Purine-Nucleoside Phosphorylase (Deoxyguanosine), EC 2.4.2.1, 2.4.2.4
   Deoxyguanosine + phosphate <=> 2-Deoxy-D-ribose 1-phosphate + Guanine  (cytosol)
   Genes: RHOER0001_RS05450
   Rhea 27741; KEGG R01969; MetaNetX MNXR103346

7. Guanine Deaminase, EC 3.5.4.3
   Guanine + H2O + H+ => Ammonium + Xanthine  (cytosol)
   Genes: RHOER0001_RS12540 or RHOER0001_RS05260 or RHOER0001_RS26025
   Rhea 14668; KEGG R01676; MetaNetX MNXR100464

8. xanthine phosphoribosyltransferase, EC 2.4.2.22, 2.4.2.8
   5-Phospho-alpha-D-ribose 1-diphosphate + Xanthine => Diphosphate + Xanthosine 5-phosphate  (cytosol)
   Genes: RHOER0001_RS07245
   KEGG R02142; MetaNetX MNXR105243

9. Xanthine:NAD+ Oxidoreductase, EC 1.17.1.4
   H2O + NAD+ + Xanthine => H+ + NADH + Urate  (cytosol)
   Genes: (RHOER0001_RS08345 or RHOER0001_RS05270) and (RHOER0001_RS05265 or RHOER0001_RS08340) and (RHOER0001_RS08345 or RHOER0001_RS05270)
   MetaNetX MNXR5348

10. urate[c]:oxygen oxidoreductase, EC 1.7.3.3
   H2O + O2 + Urate => 5-Hydroxyisourate + Hydrogen peroxide  (cytosol)
   Genes: RHOER0001_RS07100
   MetaNetX MNXR7357

11. Purine-Nucleoside Phosphorylase (Guanosine), EC 2.4.2.1, 2.4.2.15
   Guanosine + phosphate <=> Guanine + alpha-D-Ribose 1-phosphate  (cytosol)
   Genes: RHOER0001_RS05450
   Rhea 13236; KEGG R02147; MetaNetX MNXR103345

12. adenosine hydrolase, EC 3.2.2.8
   Adenosine + H2O => Adenine + D-ribose  (cytosol)
   Genes: RHOER0001_RS24680
   MetaNetX MNXR68287

13. Allantoate amidinohydrolase, EC 3.5.3.4
   allantoate + H2O <=> (-)-Ureidoglycolate + Urea  (cytosol)
   Genes: RHOER0001_RS01390
   MetaNetX MNXR665

14. 5-Nucleotidase (IMP), EC 3.1.3.5, 3.1.3.99
   H2O + IMP => Inosine + phosphate  (cytosol)
   Genes: RHOER0001_RS19775
   Rhea 27721; KEGG R01126; MetaNetX MNXR102030

Genes: RHOER0001_RS05130, RHOER0001_RS05135, RHOER0001_RS25550, RHOER0001_RS05490, RHOER0001_RS24680, RHOER0001_RS01390, RHOER0001_RS12540, RHOER0001_RS05260, RHOER0001_RS26025, RHOER0001_RS19775, RHOER0001_RS05450, RHOER0001_RS07100, RHOER0001_RS07245, RHOER0001_RS08345, RHOER0001_RS05270, RHOER0001_RS05265, RHOER0001_RS08340